L-methionine biosynthesis I in an organism or community that the file does not name
Subsystem of GCA_003269275.1 (dienerlab/2026_strain_course), a genome-scale metabolic model of an organism or community that the file does not name. It holds 5 reactions and 3 genes.

1. L-Cysteine hydrogen-sulfide-lyase (deaminating; pyruvate-forming) (rxn00566_c0), EC 4.4.1.1, 4.4.1.28
   H2O + L-Cysteine -> H+ + Pyruvate + NH3 + H2S  (cytosol)
   Genes: QLTS01000001_1_341 or QLTS01000007_1_109

2. L-Cystine L-Cysteine-lyase (deaminating) (rxn01735_c0), EC 4.4.1.1, 4.4.1.28
   H2O + L-Cystine <-> Pyruvate + NH3 + Thiocysteine  (cytosol)
   Genes: QLTS01000001_1_341 or QLTS01000007_1_109

3. 5-Methyltetrahydrofolate:L-homocysteine S-methyltransferase (rxn00693_c0), EC 2.1.1.13
   Homocysteine + 5-Methyltetrahydrofolate -> L-Methionine + Tetrahydrofolate  (cytosol)
   Genes: QLTS01000013_1_12

4. 5-Methyltetrahydropteroyltri-L-glutamate:L-homocysteine S-methyltransferase (rxn03052_c0), EC 2.1.1.14
   Homocysteine + 5-Methyltetrahydropteroyltri-L-glutamate -> L-Methionine + Tetrahydropteroyltri-L-glutamate  (cytosol)

5. 5-methyltetrahydropteroyltri-L-glutamate:L-selenohomocysteine Se-methyltransferase (rxn16206_c0), EC 2.1.1.13
   5-Methyltetrahydropteroyltri-L-glutamate + Selenohomocysteine <-> Tetrahydropteroyltri-L-glutamate + Selenomethionine  (cytosol)
   Genes: QLTS01000013_1_12

Genes: QLTS01000001_1_341, QLTS01000007_1_109, QLTS01000013_1_12